AGORA2 Escherichia coli KTE240: genome-scale metabolic model of Escherichia coli KTE240 (version 2.01)
AGORA2 reconstructs the metabolism of human-associated microbes: drafts from KBase/ModelSEED refined with the DEMETER pipeline (Heinken et al. 2023, PMID 36658342).

The model has 3573 reactions, 3116 metabolites and 1441 genes. Metabolites by compartment: cytosol 2002, extracellular space 557, periplasm 557.

Subsystems (reactions, genes):
- Transport, periplasmatic: 1142, 0
- Exchange/demand reaction: 577, 113
- Glycerophospholipid metabolism: 203, 75
- Drug metabolism: 185, 4
- Fatty acid synthesis: 133, 15
- Nucleotide interconversion: 86, 77
- Arginine and proline metabolism: 47, 78
- Cell wall biosynthesis: 39, 38
- Reactions with no subsystem: 39, 18
- Glycolysis/gluconeogenesis: 38, 73
- Pyruvate metabolism: 34, 84
- Xenobiotics metabolism: 34, 41
- Valine, leucine, and isoleucine metabolism: 32, 37
- Lipopolysaccharide biosynthesis: 31, 35
- Pentose and glucuronate interconversions: 30, 57
- Pentose phosphate pathway: 30, 45
- Methionine and cysteine metabolism: 30, 42
- Folate metabolism: 29, 34
- Fructose and mannose metabolism: 29, 58
- Ubiquinone and other terpenoid-quinone biosynthesis: 27, 17
- Starch and sucrose metabolism: 26, 28
- Citric acid cycle: 24, 46
- Glycine, serine, alanine, and threonine metabolism: 24, 46
- Flavonoid, isoflavonoid, and polyphenol metabolism: 23, 22
- Pyrimidine synthesis: 23, 22
- Lysine metabolism: 21, 27
- Fatty acid oxidation: 21, 22
- Aminosugar metabolism: 21, 36
- Glyoxylate and dicarboxylate metabolism: 20, 41
- Vitamin B12 metabolism: 20, 11
- NAD metabolism: 20, 31
- Terpenoid backbone biosynthesis: 20, 17
- Biotin metabolism: 19, 12
- Phenylalanine metabolism: 19, 26
- Tryptophan metabolism: 18, 29
- Peptide metabolism: 18, 10
- Purine catabolism: 17, 28
- Pyrimidine catabolism: 16, 21
- Propanoate metabolism: 16, 33
- Miscellaneous: 16, 29
- Sulfur metabolism: 16, 23
- Vitamin B2 metabolism: 16, 24
- Histidine metabolism: 16, 19
- Vitamin B6 metabolism: 15, 27
- Thiamine metabolism: 15, 23
- Galactose metabolism: 15, 23
- CoA synthesis: 13, 11
- Purine synthesis: 13, 14
- Sphingolipid metabolism: 13, 8
- Glutathione metabolism: 12, 22
- Glutamate metabolism: 12, 23
- Alanine and aspartate metabolism: 12, 16
- Butanoate metabolism: 10, 14
- Heme synthesis: 9, 11
- Inositol phosphate metabolism: 9, 9
- Ascorbate and aldarate metabolism: 8, 12
- Tyrosine metabolism: 8, 19
- Beta-alanine metabolism: 8, 20
- Urea cycle: 8, 18
- N-glycan degradation: 8, 9
- Bile acid metabolism: 6, 2
- Nucleotide sugar metabolism: 6, 19
- Others: 6, 8
- Methane metabolism: 5, 6
- Plant polysaccharide degradation: 5, 4
- Cholesterol metabolism: 5, 7
- O-glycan degradation: 5, 3
- Unassigned: 5, 8
- Aminobenzoate degradation: 4, 6
- Nucleotide salvage pathway: 4, 6
- Phenylpropanoid biosynthesis: 4, 2
- Steroid metabolism: 4, 7
- Squalene and cholesterol synthesis: 4, 7
- Primary amine metabolism: 4, 5
- Geraniol degradation: 4, 9
- Nitrogen metabolism: 4, 4
- Vitamin A metabolism: 4, 15
- Zeatin biosynthesis: 3, 4
- Fluorobenzoate degradation: 3, 1
- Benzoate degradation: 3, 2
- Tetrahydrobiopterin metabolism: 3, 2
- Fatty acid biosynthesis: 3, 2
- Taurine and hypotaurine metabolism: 3, 9
- Selenoamino acid metabolism: 3, 5
- ROS detoxification: 3, 8
- Toluene degradation: 2, 3
- Atrazine degradation: 2, 2
- Oxidative phosphorylation: 2, 3
- Biosynthesis of siderophore group nonribosomal peptides: 2, 3
- Diterpenoid biosynthesis: 2, 1
- tRNA Charging: 2, 3
- Bile acid synthesis: 2, 13
- Histone phosphorylation: 2, 6
- Limonene and pinene degradation: 2, 3
- Naphthalene degradation: 2, 6
- CoA catabolism: 2, 3
- Isoquinoline alkaloid biosynthesis: 2, 2
- Carbon fixation pathways in prokaryotes: 1, 5
- Glycine, serine and threonine metabolism: 1, 1
- Ether lipid metabolism: 1, 1
- Transport, extracellular: 1, 0
- C5-branched dibasic acid metabolism: 1, 2
- Nicotine degradation: 1, 1
- Heparan sulfate degradation: 1, 2
- Glycosphingolipid metabolism: 1, 2
- Arachidonic acid metabolism: 1, 2
- D-Arginine and D-ornithine metabolism: 1, 2
- Cyanoamino acid metabolism: 1, 3
- Lipoate metabolism: 1, 1
- Carbon fixation in photosynthetic organisms: 1, 1